Gut microbiome atlas model msp_1198: Propanoate metabolism
Organism: [Clostridium] sp. CAG:575 (metagenomic species pangenome msp_1198)
6 reactions.
The model file names no subsystems; reactions are grouped by the subsystem or pathway that their identifiers have in BiGG, VMH, KEGG or MetaCyc, so a group may be only a fragment of its pathway.

- NADH + H+ + 2-Oxobutyrate -> NAD + 2-Hydroxybutyrate in the cytosol. 2-Hydroxybutyrate:NAD+ oxidoreductase (EC 1.1.1.27), no gene assigned.
- NADH + H+ + L-Lactaldehyde -> NAD + 1,2-Propanediol in the cytosol. Propane-1,2-diol:NAD+ oxidoreductase (EC 1.1.1.77), no gene assigned.
- CoA + 2-Oxobutyrate -> Formate + Propionyl-CoA in the cytosol. Acetyl-CoA:formate C-acetyltransferase (EC 2.3.1.54), no gene assigned.
- Phosphate + H+ + Propionyl-CoA <-> CoA + Propionyl phosphate in the cytosol. acetyl-CoA:phosphate acetyltransferase (EC 2.3.1.8), no gene assigned.
- ADP + Propionyl phosphate -> ATP + H+ + Propionate in the cytosol. ATP:acetate phosphotransferase (EC 2.7.2.1, 2.7.2.15), no gene assigned.
- CoA + 2-Oxobutyrate + 2 Oxidizedferredoxin <-> CO2 + 2 H+ + Propionyl-CoA + 2 Reducedferredoxin in the cytosol. 2-oxobutanoate:ferredoxin 2-oxidoreductase (CoA-propanoylating) (EC 1.2.7.1, 1.2.7.2), no gene assigned.